One subsystem of 1350_or_mb1_mdr_rdr_dp_mb2_lib_bz_fix (JorgeAEP/JorgeEspejel_MasterThesis), a genome-scale metabolic model of an organism or community that the file does not name: 99 reactions and 56 genes.
The model file names no subsystems; reactions are grouped by the subsystem or pathway that their identifiers have in BiGG, VMH, KEGG or MetaCyc, so a group may be only a fragment of its pathway.

- AMP + ATP <-> 2 ADP in the cytosol. Adenylate kinase (EC 2.7.4.3), encoded by PHODBB_02986.
- ATP -> CAMP + Diphosphate in the cytosol. Adenylate cyclase (EC 4.6.1.1), encoded by PHODBB_00457 or PHODBB_02170.
- CAMP + H2O -> AMP + H+ in the cytosol. 3',5'-cyclic-nucleotide phosphodiesterase (EC 3.1.4.17, 3.1.4.53), encoded by PHODBB_01986.
- ADPribose + H2O -> AMP + 2 H+ + Alpha-D-Ribose 5-phosphate in the cytosol. ADPribose diphosphatase (EC 3.6.1.13), encoded by PHODBB_00011 or PHODBB_00791 or PHODBB_01990.
- 2 ATP + H+ -> P1,P4-Bis(5'-adenosyl) tetraphosphate + Diphosphate in the cytosol. Ap4A synthetase (EC 2.7.7), encoded by PHODBB_01217 or PHODBB_01631.
- P1,P4-Bis(5'-adenosyl) tetraphosphate + H2O -> 2 ADP + 2 H+ in the cytosol. Ap4A hydrolase (EC 3.6.1.41), no gene assigned.
- ATP + H2O + H+ -> ITP + Ammonium in the cytosol. ATP amine hydrolysis (spontaneous) (EC 3.5.4.17, 3.5.4.18), spontaneous (no gene).
- H2O + ITP -> H+ + IDP + Phosphate in the cytosol. Nucleoside-triphosphatase (ITP) (EC 3.6.1.5), encoded by PHODBB_00940.
- H2O + ITP -> H+ + IMP + Diphosphate in the cytosol. Nucleoside triphosphate pyrophosphorylase (itp) (EC 3.6.1.-, 3.6.1.8, 3.6.1.9), encoded by PHODBB_03355.
- H2O + IMP -> Inosine + Phosphate in the cytosol. 5'-nucleotidase (IMP) (EC 3.1.3.5, 3.1.3.99), encoded by PHODBB_01331.
- Inosine + Phosphate <-> Hypoxanthine + Alpha-D-Ribose 1-phosphate in the cytosol. Purine-nucleoside phosphorylase (Inosine) (EC 2.4.2.1, 2.4.2.15), encoded by PHODBB_01882 or PHODBB_03335.
- Hypoxanthine + 5-Phospho-alpha-D-ribose 1-diphosphate -> IMP + Diphosphate in the cytosol. Hypoxanthine phosphoribosyltransferase (Hypoxanthine) (EC 2.4.2.8), encoded by PHODBB_01227 or PHODBB_01642.
- Adenosine + Phosphate <-> Adenine + Alpha-D-Ribose 1-phosphate in the cytosol. Purine-nucleoside phosphorylase (Adenosine) (EC 2.4.2.1), encoded by PHODBB_01882 or PHODBB_03335.
- Adenine + 5-Phospho-alpha-D-ribose 1-diphosphate -> AMP + Diphosphate in the cytosol. Adenine phosphoribosyltransferase (EC 2.4.2.7, 2.4.2.8), encoded by PHODBB_01813.
- Deoxyadenosine + Phosphate <-> 2-Deoxy-D-ribose 1-phosphate + Adenine in the cytosol. Purine-nucleoside phosphorylase (Deoxyadenosine) (EC 2.4.2.1), encoded by PHODBB_01882 or PHODBB_03335.
- Deoxyuridine + Phosphate <-> 2-Deoxy-D-ribose 1-phosphate + Uracil in the cytosol. Deoxyuridine phosphorylase (EC 2.4.2.1, 2.4.2.2, 2.4.2.3, 2.4.2.4), encoded by PHODBB_01882.
- Deoxyguanosine + Phosphate <-> 2-Deoxy-D-ribose 1-phosphate + Guanine in the cytosol. Purine-nucleoside phosphorylase (Deoxyguanosine) (EC 2.4.2.1, 2.4.2.4), encoded by PHODBB_01882.
- Phosphate + Thymidine <-> 2-Deoxy-D-ribose 1-phosphate + Thymine in the cytosol. Thymidine phosphorylase (EC 2.4.2.2, 2.4.2.4), encoded by PHODBB_03321.
- Guanine + 5-Phospho-alpha-D-ribose 1-diphosphate -> GMP + Diphosphate in the cytosol. Guanine phosphoribosyltransferase (EC 2.4.2.22, 2.4.2.7, 2.4.2.8), encoded by PHODBB_01227 or PHODBB_01642 or PHODBB_01813.
- ATP + GMP <-> ADP + GDP in the cytosol. Guanylate kinase (GMP:ATP) (EC 2.7.4.8), encoded by PHODBB_00511.
- GMP + H2O -> Guanosine + Phosphate in the cytosol. 5'-nucleotidase (GMP) (EC 3.1.3.5), encoded by PHODBB_01331 or PHODBB_02497.
- Guanosine + Phosphate <-> Guanine + Alpha-D-Ribose 1-phosphate in the cytosol. Purine-nucleoside phosphorylase (Guanosine) (EC 2.4.2.1, 2.4.2.15), encoded by PHODBB_01882 or PHODBB_03335.
- Phosphate + Xanthosine <-> Alpha-D-Ribose 1-phosphate + Xanthine in the cytosol. Purine-nucleoside phosphorylase (Xanthosine) (EC 2.4.2.-, 2.4.2.1), encoded by PHODBB_01882 or PHODBB_03335.
- 5-Phospho-alpha-D-ribose 1-diphosphate + Xanthine -> Diphosphate + Xanthosine 5'-phosphate in the cytosol. Xanthine phosphoribosyltransferase (EC 2.4.2.22, 2.4.2.8), encoded by PHODBB_01227 or PHODBB_01642.
- H2O + Xanthosine 5'-phosphate -> Phosphate + Xanthosine in the cytosol. 5'-nucleotidase (XMP) (EC 3.1.3.5), encoded by PHODBB_01331.
- 5-Phospho-alpha-D-ribose 1-diphosphate + Uracil -> Diphosphate + UMP in the cytosol. Uracil phosphoribosyltransferase (EC 2.4.2.9), encoded by PHODBB_00504 or PHODBB_01466.
- H2O + UMP -> Phosphate + Uridine in the cytosol. 5'-nucleotidase (UMP) (EC 3.1.3.5), encoded by PHODBB_00216 or PHODBB_01331 or PHODBB_02497.
- ATP + UMP <-> ADP + UDP in the cytosol. UMP kinase (EC 2.7.4.14, 2.7.4.22, 2.7.4.4), encoded by PHODBB_00021 and PHODBB_00654.
- Cytosine + H2O + H+ -> Ammonium + Uracil in the cytosol. Cytosine deaminase (EC 3.5.4.1), encoded by PHODBB_01465.
- ATP + CMP <-> ADP + CDP in the cytosol. Cytidylate kinase (CMP) (EC 2.7.4.14, 2.7.4.25), encoded by PHODBB_00021.
- ATP + CDP <-> ADP + CTP in the cytosol. Nucleoside-diphosphate kinase (ATP:CDP) (EC 2.7.4.6), encoded by PHODBB_00156.
- CTP + H2O -> CDP + H+ + Phosphate in the cytosol. Nucleoside-triphosphatase (CTP) (EC 3.6.1.15, 3.6.1.5), encoded by PHODBB_00940 or PHODBB_03353.
- CDP + Reduced thioredoxin -> DCDP + H2O + Oxidized thioredoxin in the cytosol. Ribonucleoside-diphosphate reductase (CDP) (EC 1.17.4.1), encoded by PHODBB_00644 or PHODBB_02212 or (PHODBB_03225 and PHODBB_03226).
- ATP + DCMP <-> ADP + DCDP in the cytosol. Cytidylate kinase (dCMP) (EC 2.7.4.13, 2.7.4.14, 2.7.4.25), encoded by PHODBB_00021.
- ATP + DCDP <-> ADP + DCTP in the cytosol. Nucleoside-diphosphate kinase (ATP:dCDP) (EC 2.7.4.6), encoded by PHODBB_00156.
- DCTP + H2O + H+ -> DUTP + Ammonium in the cytosol. DCTP deaminase (EC 3.5.4.13), encoded by PHODBB_02404.
- DUTP + H2O -> DUMP + H+ + Diphosphate in the cytosol. DUTP diphosphatase (EC 3.6.1.-, 3.6.1.23, 3.6.1.9), encoded by PHODBB_00427 or PHODBB_01233 or PHODBB_02184.
- DUMP + H2O -> Deoxyuridine + Phosphate in the cytosol. 5'-nucleotidase (dUMP) (EC 3.1.3.5, 3.1.3.89), encoded by PHODBB_00216.
- ATP + Deoxyuridine -> ADP + DUMP + H+ in the cytosol. Deoxyuridine kinase (ATP:Deoxyuridine) (EC 2.7.1.145, 2.7.1.21), encoded by PHODBB_03073.
- DUMP + 5,10-Methylenetetrahydrofolate -> 7,8-Dihydrofolate + DTMP in the cytosol. Thymidylate synthase (EC 2.1.1.45), encoded by PHODBB_00795.
- ATP + DTMP <-> ADP + DTDP in the cytosol. DTMP kinase (EC 2.7.4.12, 2.7.4.13, 2.7.4.9), encoded by PHODBB_03089.
- ATP + DTDP <-> ADP + DTTP in the cytosol. Nucleoside-diphosphate kinase (ATP:dTDP) (EC 2.7.4.6), encoded by PHODBB_00156.
- DTTP + H2O -> DTMP + H+ + Diphosphate in the cytosol. Nucleoside triphosphate pyrophosphorylase (dttp) (EC 3.6.1.19, 3.6.1.9), encoded by PHODBB_01145 or PHODBB_01233 or PHODBB_02184 or PHODBB_03338.
- DTMP + H2O -> Phosphate + Thymidine in the cytosol. 5'-nucleotidase (dTMP) (EC 3.1.3.35, 3.1.3.5, 3.1.3.89), encoded by PHODBB_00216 or PHODBB_01331.
- ATP + Thymidine -> ADP + DTMP + H+ in the cytosol. Thymidine kinase (ATP:thymidine) (EC 2.7.1.145, 2.7.1.21), encoded by PHODBB_03073.
- ATP + DUDP <-> ADP + DUTP in the cytosol. Nucleoside-diphosphate kinase (ATP:dUDP) (EC 2.7.4.6), encoded by PHODBB_00156.
- DCTP + H2O -> DCMP + H+ + Diphosphate in the cytosol. Nucleoside triphosphate pyrophosphorylase (dctp) (EC 3.6.1.12, 3.6.1.65, 3.6.1.9), encoded by PHODBB_00926 or PHODBB_01145 or PHODBB_01233 or PHODBB_01259 or PHODBB_02184.
- DCMP + H2O -> Deoxycytidine + Phosphate in the cytosol. 5'-nucleotidase (dCMP) (EC 3.1.3.5, 3.1.3.89), encoded by PHODBB_01331.
- CDP + Glutaredoxin (reduced) -> DCDP + Glutaredoxin (oxidized) + H2O in the cytosol. Ribonucleoside-diphosphate reductase (CDP) (glutaredoxin), encoded by PHODBB_03225 and PHODBB_03226.
- CTP + H2O -> CMP + H+ + Diphosphate in the cytosol. Nucleoside triphosphate pyrophosphorylase (ctp) (EC 3.6.1.65, 3.6.1.8, 3.6.1.9), encoded by PHODBB_00926 or PHODBB_01145 or PHODBB_01259.
- CTP + Reduced thioredoxin -> DCTP + H2O + Oxidized thioredoxin in the cytosol. Ribonucleoside triphosphate reductase  CTP (EC 1.17.4.2), encoded by PHODBB_03224.
- GTP + 2 H2O -> GMP + 2 H+ + 2 Phosphate in the cytosol. GTP diphosphohydrolase (EC 3.6.1.5), encoded by PHODBB_00476.
- GTP + H2O + H+ -> Ammonium + XTP in the cytosol. GTP amine hydrolysis (spontaneous), spontaneous (no gene).
- H2O + XTP -> H+ + Diphosphate + Xanthosine 5'-phosphate in the cytosol. Nucleoside triphosphate pyrophosphorylase (xtp) (EC 3.6.1.-, 3.6.1.66), encoded by PHODBB_03355.
- GTP -> 3',5'-Cyclic GMP + Diphosphate in the cytosol. Guanylate cyclase (EC 4.6.1.1, 4.6.1.2), encoded by PHODBB_02170 or PHODBB_03133.
- 3',5'-Cyclic GMP + H2O -> GMP + H+ in the cytosol. 3',5'-cyclic-nucleotide phosphodiesterase (EC 3.1.4.17, 3.1.4.35), encoded by PHODBB_01986.
- GDP + H2O -> GMP + H+ + Phosphate in the cytosol. Nucleoside diphosphatase  GDP (EC 3.6.1.42, 3.6.1.5, 3.6.1.6), encoded by PHODBB_03385.
- ATP + GDP <-> ADP + GTP in the cytosol. Nucleoside-diphosphate kinase (ATP:GDP) (EC 2.7.4.6), encoded by PHODBB_00156.
- ATP + UDP <-> ADP + UTP in the cytosol. Nucleoside-diphosphate kinase (ATP:UDP) (EC 2.7.4.6), encoded by PHODBB_00156.
- H2O + UTP -> H+ + Diphosphate + UMP in the cytosol. Nucleoside triphosphate pyrophosphorylase (utp) (EC 3.6.1.8, 3.6.1.9), encoded by PHODBB_01145 or PHODBB_03338.
- Reduced thioredoxin + UTP -> DUTP + H2O + Oxidized thioredoxin in the cytosol. Ribonucleoside triphosphate reductase  UTP (EC 1.17.4.2), encoded by PHODBB_03224.
- ATP + H+ + Nicotinate D-ribonucleotide <-> Deamino-NAD+ + Diphosphate in the cytosol. Nicotinate-nucleotide adenylyltransferase (EC 2.7.7.1, 2.7.7.18), encoded by PHODBB_00166.
- H2O + Xanthosine 5'-phosphate -> Phosphate + Xanthosine in the periplasm. 5'-nucleotidase (XMP) (EC 3.1.3.5), encoded by PHODBB_01331.
- H2O + IMP -> Inosine + Phosphate in the periplasm. 5'-nucleotidase (IMP) (EC 3.1.3.5, 3.1.3.99), encoded by PHODBB_01331.
- DIMP C10H12N4O7P + H2O -> Deoxyinosine + Phosphate in the periplasm. 5'-nucleotidase (dIMP) (periplasm), encoded by PHODBB_01331.
- DUMP + H2O -> Deoxyuridine + Phosphate in the periplasm. 5'-nucleotidase (dUMP) (EC 3.1.3.5, 3.1.3.89), encoded by PHODBB_01331.
- H2O + UMP -> Phosphate + Uridine in the periplasm. 5'-nucleotidase (UMP) (EC 3.1.3.5), encoded by PHODBB_01331.
- DCMP + H2O -> Deoxycytidine + Phosphate in the periplasm. 5'-nucleotidase (dCMP) (EC 3.1.3.5, 3.1.3.89), encoded by PHODBB_01331.
- CMP + H2O -> Cytidine + Phosphate in the cytosol. 5'-nucleotidase (CMP) (EC 3.1.3.5, 3.1.3.91), encoded by PHODBB_01331 or PHODBB_02497.
- Cytidine + H2O + H+ -> Ammonium + Uridine in the cytosol. Cytidine deaminase (EC 3.5.4.5), encoded by PHODBB_03320.
- CMP + H2O -> Cytidine + Phosphate in the periplasm. 5'-nucleotidase (CMP) (EC 3.1.3.5, 3.1.3.91), encoded by PHODBB_01331.
- DTMP + H2O -> Phosphate + Thymidine in the periplasm. 5'-nucleotidase (dTMP) (EC 3.1.3.35, 3.1.3.5, 3.1.3.89), encoded by PHODBB_01331.
- DAMP + H2O -> Deoxyadenosine + Phosphate in the periplasm. 5'-nucleotidase (dAMP) (EC 3.1.3.5, 3.1.3.89), encoded by PHODBB_01331.
- AMP + H2O -> Adenosine + Phosphate in the cytosol. 5'-nucleotidase (AMP) (EC 3.1.3.5), encoded by PHODBB_01331 or PHODBB_02497.
- Adenosine + H2O + H+ -> Inosine + Ammonium in the cytosol. Adenosine deaminase (EC 3.5.4.4), encoded by PHODBB_03322.
- AMP + H2O -> Adenosine + Phosphate in the periplasm. 5'-nucleotidase (AMP) (EC 3.1.3.5), encoded by PHODBB_01331.
- DGMP + H2O -> Deoxyguanosine + Phosphate in the periplasm. 5'-nucleotidase (dGMP) (EC 3.1.3.5, 3.1.3.89), encoded by PHODBB_01331.
- GMP + H2O -> Guanosine + Phosphate in the periplasm. 5'-nucleotidase (GMP) (EC 3.1.3.5), encoded by PHODBB_01331.
- GTP + H2O -> GDP + H+ + Phosphate in the cytosol. Nucleoside-triphosphatase (GTP) (EC 3.6.1.15, 3.6.1.5, 3.6.5.1, 3.6.5.2, 3.6.5.3, 3.6.5.4, 3.6.5.5, 3.6.5.6), encoded by PHODBB_00772 or PHODBB_00841 or PHODBB_00940 or PHODBB_02946 or (PHODBB_01058 and PHODBB_02947).
- GTP + H2O -> GMP + H+ + Diphosphate in the cytosol. Nucleoside triphosphate pyrophosphorylase (gtp) (EC 3.6.1.-, 3.6.1.8, 3.6.1.9), encoded by PHODBB_01145 or PHODBB_01259.
- ATP + H2O -> AMP + H+ + Diphosphate in the cytosol. Nucleoside triphosphate pyrophosphorylase (atp) (EC 3.6.1.8, 3.6.1.9), encoded by PHODBB_01145.
- GTP + H2O -> Guanosine + Inorganic triphosphate in the cytosol. Nucleoside triphosphate tripolyhydrolase, encoded by PHODBB_00261.
- ADP + Reduced thioredoxin -> DADP + H2O + Oxidized thioredoxin in the cytosol. Ribonucleoside-diphosphate reductase (ADP) (EC 1.17.4.1), encoded by PHODBB_00644 or PHODBB_02212 or (PHODBB_03225 and PHODBB_03226).
- ATP + DAMP <-> ADP + DADP in the cytosol. Deoxyadenylate kinase (EC 2.7.4.11, 2.7.4.13, 2.7.4.3), encoded by PHODBB_02986.
- ATP + DADP <-> ADP + DATP in the cytosol. Nucleoside-diphosphate kinase (ATP:dADP) (EC 2.7.4.6), encoded by PHODBB_00156.
- DATP + H2O -> DAMP + H+ + Diphosphate in the cytosol. Nucleoside triphosphate pyrophosphorylase (datp) (EC 3.6.1.19, 3.6.1.9), encoded by PHODBB_01145.
- DAMP + H2O -> Deoxyadenosine + Phosphate in the cytosol. 5'-nucleotidase (dAMP) (EC 3.1.3.5, 3.1.3.89), encoded by PHODBB_01331.
- ADP + Glutaredoxin (reduced) -> DADP + Glutaredoxin (oxidized) + H2O in the cytosol. Ribonucleoside-diphosphate reductase (ADP) (glutaredoxin), encoded by PHODBB_03225 and PHODBB_03226.
- GDP + Reduced thioredoxin -> DGDP + H2O + Oxidized thioredoxin in the cytosol. Ribonucleoside-diphosphate reductase (GDP) (EC 1.17.4.1), encoded by PHODBB_00644 or PHODBB_02212 or (PHODBB_03225 and PHODBB_03226).
- ATP + DGMP <-> ADP + DGDP in the cytosol. Deoxyguanylate kinase (dGMP:ATP) (EC 2.7.4.12, 2.7.4.13, 2.7.4.8), encoded by PHODBB_00511.
- ATP + DGDP <-> ADP + DGTP in the cytosol. Nucleoside-diphosphate kinase (ATP:dGDP) (EC 2.7.4.6), encoded by PHODBB_00156.
- DGTP + H2O -> DGMP + H+ + Diphosphate in the cytosol. Nucleoside triphosphate pyrophosphorylase (dgtp) (EC 3.6.1.-, 3.6.1.19, 3.6.1.9), encoded by PHODBB_01145 or PHODBB_01259.
- DGMP + H2O -> Deoxyguanosine + Phosphate in the cytosol. 5'-nucleotidase (dGMP) (EC 3.1.3.5, 3.1.3.89), encoded by PHODBB_01331.
- DGTP + H2O -> Deoxyguanosine + Inorganic triphosphate in the cytosol. Nucleoside triphosphate tripolyhydrolase (EC 3.1.5.1), encoded by PHODBB_00261.
- GDP + Glutaredoxin (reduced) -> DGDP + Glutaredoxin (oxidized) + H2O in the cytosol. Ribonucleoside-diphosphate reductase (GDP) (glutaredoxin), encoded by PHODBB_03225 and PHODBB_03226.
- Reduced thioredoxin + UDP -> DUDP + H2O + Oxidized thioredoxin in the cytosol. Ribonucleoside-diphosphate reductase (UDP) (EC 1.17.4.1), encoded by PHODBB_00644 or PHODBB_02212 or (PHODBB_03225 and PHODBB_03226).
- Glutaredoxin (reduced) + UDP -> DUDP + Glutaredoxin (oxidized) + H2O in the cytosol. Ribonucleoside-diphosphate reductase (UDP) (glutaredoxin), encoded by PHODBB_03225 and PHODBB_03226.
- ATP + Reduced thioredoxin -> DATP + H2O + Oxidized thioredoxin in the cytosol. Ribonucleoside triphosphate reductase  ATP (EC 1.17.4.2), encoded by PHODBB_03224.
- GTP + Reduced thioredoxin -> DGTP + H2O + Oxidized thioredoxin in the cytosol. Ribonucleoside triphosphate reductase  GTP (EC 1.17.4.2), encoded by PHODBB_03224.

Subsystem: Nucleotide Salvage Pathway